LPlantarum (Anna-cell/mimeco): stearate biosynthesis IV
Organism: an organism or community that the file does not name
70 reactions and 9 genes.

1. Butanoate:CoA ligase (AMP-forming), EC 6.2.1.3
   ATP + CoA + Butyrate -> PPi + H+ + AMP + Butyryl-CoA  (cytosol)
   KEGG R01176; MetaNetX MNXR106852

2. Palmitate:CoA ligase (AMP-forming), EC 6.2.1.3
   ATP + CoA + Palmitate -> PPi + H+ + AMP + Palmitoyl-CoA  (cytosol)
   KEGG R01280; MetaNetX MNXR99153

3. FACOAL140(ISO), EC 6.2.1.3
   ATP + CoA + fa1 -> PPi + AMP + fa1coa  (cytosol)

4. FACOAL150(anteiso), EC 6.2.1.3
   ATP + CoA + fa4 -> PPi + AMP + fa4coa  (cytosol)

5. FACOAL150(ISO), EC 6.2.1.3
   ATP + CoA + fa3 -> PPi + AMP + fa3coa  (cytosol)

6. FACOAL160(ISO), EC 6.2.1.3
   ATP + CoA + fa6 -> PPi + AMP + fa6coa  (cytosol)

7. FACOAL170(anteiso), EC 6.2.1.3
   ATP + CoA + fa12 -> PPi + AMP + fa12coa  (cytosol)

8. FACOAL170(ISO), EC 6.2.1.3
   ATP + CoA + fa11 -> PPi + AMP + fa11coa  (cytosol)

9. (3R)-3-Hydroxybutanoyl-[acyl-carrier-protein] hydro-lyase, EC 4.2.1.59, 4.2.1.58, 4.2.1.60, 4.2.1.61
   (R)-3-Hydroxybutanoyl-[acyl-carrier protein] -> H2O + But-2-enoyl-[acyl-carrier protein]  (cytosol)
   Genes: WP_003640408.1
   KEGG R04428; MetaNetX MNXR94886

10. 3-hydroxyacyl-[acyl-carrier-protein] dehydratase (n-C4:0), EC 4.2.1.59, 4.2.1.58, 4.2.1.60, 4.2.1.61
   (R)-3-Hydroxyacyl-[acyl-carrier protein] <-> H2O + But-2-enoyl-[acyl-carrier protein]  (cytosol)
   Genes: WP_003640408.1

11. (3R)-3-Hydroxybutanoyl-[acyl-carrier-protein] hydro-lyase, EC 4.2.1.59, 4.2.1.58, 4.2.1.60, 4.2.1.61
   D-3-Hydroxyhexanoyl-[acp] <-> H2O + (2E)-Hexenoyl-[acp]  (cytosol)
   Genes: WP_003640408.1 or WP_003640707.1
   KEGG R04954; MetaNetX MNXR94887

12. (3R)-3-Hydroxypalmitoyl-[acyl-carrier-protein] hydro-lyase, EC 4.2.1.59, 4.2.1.58, 4.2.1.60, 4.2.1.61
   R-3-hydroxypalmitoyl-acyl-carrierprotein- <-> H2O + (2E)-Hexadecenoyl-[acp]  (cytosol)
   Genes: WP_003640408.1 or WP_003640707.1
   KEGG R04544; MetaNetX MNXR94881

13. (3R)-3-Hydroxybutanoyl-[acyl-carrier-protein] hydro-lyase, EC 4.2.1.59, 4.2.1.58, 4.2.1.60, 4.2.1.61
   (R)-3-Hydroxydecanoyl-[acyl-carrier protein] <-> H2O + (2E)-Decenoyl-[acp]  (cytosol)
   Genes: WP_003640408.1 or WP_003640707.1
   KEGG R04535; MetaNetX MNXR94876

14. (3R)-3-Hydroxybutanoyl-[acyl-carrier-protein] hydro-lyase, EC 4.2.1.59, 4.2.1.58, 4.2.1.60, 4.2.1.61
   (R)-3-Hydroxyoctanoyl-[acyl-carrier protein] -> H2O + (2E)-Octenoyl-[acp]  (cytosol)
   Genes: WP_003640408.1 or WP_003640707.1
   KEGG R04537; MetaNetX MNXR94888

15. (3R)-3-Hydroxypalmitoyl-[acyl-carrier-protein] hydro-lyase, EC 4.2.1.59, 4.2.1.58, 4.2.1.60, 4.2.1.61
   HMA <-> H2O + (2E)-Tetradecenoyl-[acp]  (cytosol)
   Genes: WP_003640408.1 or WP_003640707.1
   KEGG R04568; MetaNetX MNXR94879

16. Octanoyl-[acyl-carrier protein]:malonyl-[acyl-carrier-protein] C-acyltransferase (decarboxylating), EC 2.3.1.179, 2.3.1.41
   H+ + Octanoyl-ACP + Malonyl-acyl-carrierprotein- -> CO2 + 3-oxodecanoyl-acp + ACP  (cytosol)
   Genes: WP_003640409.1 or WP_003640707.1 or WP_003644335.1 or WP_013355225.1
   KEGG R04960; MetaNetX MNXR109251

17. Tetradecanoyl-[acyl-carrier protein]:malonyl-[acyl-carrier-protein] C-acyltransferase (decarboxylating), EC 2.3.1.179, 2.3.1.41
   H+ + Myristoyl-ACP + Malonyl-acyl-carrierprotein- -> CO2 + 3-oxohexadecanoyl-acp + ACP  (cytosol)
   Genes: WP_003640409.1 or WP_003640707.1 or WP_003644335.1 or WP_013355225.1
   KEGG R04968; MetaNetX MNXR109257

18. dodecanoyl-[acyl-carrier-protein]:malonyl-[acyl-carrier-protein] C-acyltransferase (decarboxylating), EC 2.3.1.179, 2.3.1.41
   H+ + Dodecanoyl-ACP + Malonyl-acyl-carrierprotein- -> CO2 + 3-oxotetradecanoyl-acp + ACP  (cytosol)
   Genes: WP_003640409.1 or WP_003640707.1 or WP_003644335.1 or WP_013355225.1
   KEGG R04726; MetaNetX MNXR109082

19. butyryl-[acyl-carrier protein]:malonyl-[acyl-carrier-protein] C-acyltransferase (decarboxylating), EC 2.3.1.179, 2.3.1.41
   H+ + Butyryl-ACP + Malonyl-acyl-carrierprotein- -> CO2 + 3-Oxohexanoyl-[acp] + ACP  (cytosol)
   Genes: WP_003640409.1 or WP_003640707.1 or WP_003644335.1 or WP_013355225.1
   KEGG R04952; MetaNetX MNXR109245

20. Decanoyl-[acyl-carrier protein]:malonyl-[acyl-carrier-protein] C-acyltransferase (decarboxylating), EC 2.3.1.179, 2.3.1.41
   H+ + Decanoyl-ACP + Malonyl-acyl-carrierprotein- -> CO2 + 3-oxododecanoyl-acp + ACP  (cytosol)
   Genes: WP_003640409.1 or WP_003640707.1 or WP_003644335.1 or WP_013355225.1
   KEGG R04963; MetaNetX MNXR109254

21. hexanoyl-[acyl-carrier protein]:malonyl-[acyl-carrier-protein] C-acyltransferase (decarboxylating), EC 2.3.1.179, 2.3.1.41
   H+ + Hexanoyl-ACP + Malonyl-acyl-carrierprotein- -> CO2 + 3-oxooctanoyl-acp + ACP  (cytosol)
   Genes: WP_003640409.1 or WP_003640707.1 or WP_003644335.1 or WP_013355225.1
   KEGG R04957; MetaNetX MNXR109248

22. Dodecanoyl-[acyl-carrier-protein] hydrolase, EC 3.1.2.21
   H2O + Dodecanoyl-ACP -> H+ + ACP + ddca  (cytosol)
   Genes: WP_003642971.1 or WP_013355989.1 or WP_022638760.1 or WP_062689377.1
   KEGG R04014; MetaNetX MNXR108591

23. acyl-coenzyme A ligase, EC 6.2.1.3
   ATP + CoA + ddca -> PPi + H+ + AMP + Lauroyl-CoA  (cytosol)
   MetaNetX MNXR120051

24. (3R)-3-Hydroxypalmitoyl-[acyl-carrier protein] hydro-lyase, EC 4.2.1.59, 4.2.1.58, 4.2.1.60, 4.2.1.61
   R-3-hydroxypalmitoyl-acyl-carrierprotein- <-> H2O + 2-Hexadecenoyl-[acyl-carrier protein]  (cytosol)
   Genes: WP_003640408.1

25. 3-hydroxyacyl-[acyl-carrier-protein] dehydratase (n-C12:1), EC 4.2.1.59, 4.2.1.58, 4.2.1.60, 4.2.1.61
   (R)-3-hydroxy-cis-dodec-5-enoyl-[acyl-carrier protein] -> H2O + trans-3-cis-5-dodecenoyl-[acyl-carrier protein]  (cytosol)
   Genes: WP_003640408.1

26. 3-hydroxyacyl-[acyl-carrier-protein] dehydratase (n-C14:1), EC 4.2.1.59, 4.2.1.58, 4.2.1.60, 4.2.1.61
   (R)-3-hydroxy-cis-myristol-7-eoyl-[acyl-carrier protein] -> H2O + trans-3-cis-7-myristoleoyl-[acyl-carrier protein]  (cytosol)
   Genes: WP_003640408.1

27. 3-hydroxyacyl-[acyl-carrier-protein] dehydratase (n-C16:1), EC 4.2.1.59, 4.2.1.58, 4.2.1.60, 4.2.1.61
   (R)-3-hydroxy-cis-palm-9-eoyl-[acyl-carrier protein] -> H2O + trans-3-cis-9-palmitoleoyl-[acyl-carrier protein]  (cytosol)
   Genes: WP_003640408.1

28. 3-hydroxyacyl-[acyl-carrier-protein] dehydratase (n-C18:0), EC 4.2.1.59, 4.2.1.58, 4.2.1.60, 4.2.1.61
   R-3-Hydroxyoctadecanoyl-acyl-carrierprotein- -> H2O + trans-octadec-2-enoyl-[acyl-carrier protein]  (cytosol)
   Genes: WP_003640408.1
   KEGG R07764; MetaNetX MNXR94883

29. 3-hydroxyacyl-[acyl-carrier-protein] dehydratase (n-C18:1), EC 4.2.1.59, 4.2.1.58, 4.2.1.60, 4.2.1.61
   (R)-3-hydroxy-cis-vacc-11-enoyl-[acyl-carrier protein] -> H2O + trans-3-cis-11-vacceoyl-[acyl-carrier protein]  (cytosol)
   Genes: WP_003640408.1

30. 3-oxoacyl-[acyl-carrier-protein] synthase (n-C12:1), EC 2.3.1.179, 2.3.1.41
   H+ + Malonyl-acyl-carrierprotein- + cis-dec-3-enoyl-[acyl-carrier protein] -> CO2 + ACP + 3-oxo-cis-dodec-5-enoyl-[acyl-carrier protein]  (cytosol)
   Genes: WP_003644335.1

31. 3-oxoacyl-[acyl-carrier-protein] synthase (n-C14:1), EC 2.3.1.179, 2.3.1.41
   H+ + Malonyl-acyl-carrierprotein- + cis-dodec-5-enoyl-[acyl-carrier protein] -> CO2 + ACP + 3-oxo-cis-myristol-7-eoyl-[acyl-carrier protein]  (cytosol)
   Genes: WP_003644335.1

32. 3-oxoacyl-[acyl-carrier-protein] synthase (n-C16:1), EC 2.3.1.179, 2.3.1.41
   H+ + Malonyl-acyl-carrierprotein- + Tetradecenoyl-ACP -> CO2 + ACP + 3-oxo-cis-palm-9-eoyl-[acyl-carrier protein]  (cytosol)
   Genes: WP_003644335.1

33. 3-oxoacyl-[acyl-carrier-protein] synthase (n-C18:0), EC 2.3.1.179, 2.3.1.41
   H+ + Malonyl-acyl-carrierprotein- + Palmitoyl-ACP -> CO2 + ACP + 3-Oxooctadecanoyl-[acyl-carrier protein]  (cytosol)
   Genes: WP_003644335.1

34. 3-oxoacyl-[acyl-carrier-protein] synthase (n-C18:1), EC 2.3.1.179, 2.3.1.41
   H+ + Malonyl-acyl-carrierprotein- + Hexadecenoyl-ACP -> CO2 + ACP + 3-oxo-cis-vacc-11-enoyl-[acyl-carrier protein]  (cytosol)
   Genes: WP_003644335.1

35. fatty-acyl-ACP hydrolase, EC 3.1.2.14
   H2O + Decanoyl-ACP -> H+ + ACP + Decanoate  (cytosol)
   KEGG R08158; MetaNetX MNXR111735

36. fatty-acid--CoA ligase (decanoate), peroxisomal, EC 6.2.1.3
   ATP + CoA + Decanoate -> PPi + H+ + AMP + Decanoyl-CoA  (cytosol)
   MetaNetX MNXR118203

37. fatty-acyl-ACP hydrolase, EC 3.1.2.14
   H2O + Myristoyl-ACP -> H+ + ACP + Myristic acid  (cytosol)
   KEGG R08159; MetaNetX MNXR111736

38. acyl-coenzyme A ligase, EC 6.2.1.3
   ATP + CoA + Myristic acid -> PPi + H+ + AMP + Myristoyl-CoA  (cytosol)

39. fatty-acyl-ACP hydrolase, EC 3.1.2.14
   H2O + Octanoyl-ACP -> H+ + ACP + octanoate  (cytosol)
   KEGG R08157; MetaNetX MNXR111734

40. octanoyl-CoA ligase, EC 6.2.1.3
   ATP + CoA + octanoate -> PPi + H+ + AMP + Octanoyl-CoA  (cytosol)
   MetaNetX MNXR99205

41. fatty-acid-CoA ligase (decanoate transport via vectoral Co-A coupling), EC 6.2.1.3
   ATP [cytosol] + CoA [cytosol] + H+ [extracellular space] + Decanoate [extracellular space] -> PPi [cytosol] + 2 H+ [cytosol] + AMP [cytosol] + Decanoyl-CoA [cytosol]

42. fatty-acid-CoA ligase (dodecanoate transport via vectoral Co-A coupling), EC 6.2.1.3
   ATP [cytosol] + CoA [cytosol] + H+ [extracellular space] + ddca [extracellular space] -> PPi [cytosol] + 2 H+ [cytosol] + AMP [cytosol] + Lauroyl-CoA [cytosol]

43. fatty-acid-CoA ligase (tetradecanoate transport via vectoral Co-A coupling), EC 6.2.1.3
   ATP [cytosol] + CoA [cytosol] + H+ [extracellular space] + Myristic acid [extracellular space] -> PPi [cytosol] + 2 H+ [cytosol] + AMP [cytosol] + Myristoyl-CoA [cytosol]

44. fatty-acid-CoA ligase (tetradecenoate transport via vectoral Co-A coupling), EC 6.2.1.3
   ATP [cytosol] + CoA [cytosol] + H+ [extracellular space] + tetradecenoate [extracellular space] -> PPi [cytosol] + H+ [cytosol] + AMP [cytosol] + Tetradecenoyl-CoA [cytosol]

45. fatty-acid-CoA ligase (hexadecanoate transport via vectoral Co-A coupling), EC 6.2.1.3
   ATP [cytosol] + CoA [cytosol] + H+ [extracellular space] + Palmitate [extracellular space] -> PPi [cytosol] + 2 H+ [cytosol] + AMP [cytosol] + Palmitoyl-CoA [cytosol]

46. fatty-acid-CoA ligase (hexadecenoate transport via vectoral Co-A coupling), EC 6.2.1.3
   ATP [cytosol] + CoA [cytosol] + H+ [extracellular space] + hexadecenoate [extracellular space] -> PPi [cytosol] + H+ [cytosol] + AMP [cytosol] + Hexadecenoyl-CoA [cytosol]

47. fatty-acid-CoA ligase (octadecanoate transport via vectoral Co-A coupling), EC 6.2.1.3
   ATP [cytosol] + CoA [cytosol] + H+ [extracellular space] + ocdca [extracellular space] -> PPi [cytosol] + 2 H+ [cytosol] + AMP [cytosol] + strcoa [cytosol]

48. fatty-acid-CoA ligase (octadecenoate transport via vectoral Co-A coupling), EC 6.2.1.3
   ATP [cytosol] + CoA [cytosol] + H+ [extracellular space] + octadecenoate [extracellular space] -> PPi [cytosol] + H+ [cytosol] + AMP [cytosol] + Octadecenoyl-CoA [cytosol]

49. fatty-acid-CoA ligase (hexanoate transport via vectoral Co-A coupling), EC 6.2.1.3
   ATP [cytosol] + CoA [cytosol] + H+ [extracellular space] + Hexanoate [extracellular space] -> PPi [cytosol] + 2 H+ [cytosol] + AMP [cytosol] + Hexanoyl-CoA [cytosol]

50. fatty-acid-CoA ligase (octanoate transport via vectoral Co-A coupling), EC 6.2.1.3
   ATP [cytosol] + CoA [cytosol] + H+ [extracellular space] + octanoate [extracellular space] -> PPi [cytosol] + 2 H+ [cytosol] + AMP [cytosol] + Octanoyl-CoA [cytosol]

51. fatty-acid--CoA ligase (octadecynoate), EC 6.2.1.3
   ATP + CoA + octadecynoate -> PPi + AMP + Octadecynoyl-CoA  (cytosol)

52. fatty-acyl-ACP hydrolase, EC 3.1.2.14
   H2O + Octadecanoyl-ACP -> H+ + ACP + ocdca  (cytosol)

53. acyl-coenzyme A ligase, EC 6.2.1.3
   ATP + CoA + ocdca -> PPi + H+ + AMP + strcoa  (cytosol)
   MetaNetX MNXR99164

54. fatty-acid--CoA ligase (Iso-C16:1), EC 6.2.1.3
   ATP + CoA + Fatty acid (Iso-C16:1) <-> PPi + H+ + AMP + Iso-C16:1 CoA  (cytosol)

55. fatty-acid--CoA ligase (anteiso-C17:1), EC 6.2.1.3
   ATP + CoA + Fatty acid (Anteiso-C17:1) <-> PPi + H+ + AMP + Anteiso-C17:1 CoA  (cytosol)

56. fatty-acid--CoA ligase (Iso-C17:1), EC 6.2.1.3
   ATP + CoA + Fatty acid (Iso-C17:1) <-> PPi + H+ + AMP + Iso-C17:1 CoA  (cytosol)

57. fatty-acid--CoA ligase (Iso-C14:0), EC 6.2.1.3
   ATP + CoA + fa1 -> PPi + AMP + Iso-C14:0 CoA  (cytosol)

58. fatty-acid--CoA ligase (anteiso-C15:0), EC 6.2.1.3
   ATP + CoA + fa4 -> PPi + AMP + Anteiso-C15:0 CoA  (cytosol)

59. fatty-acid--CoA ligase (Iso-C15:0), EC 6.2.1.3
   ATP + CoA + fa3 -> PPi + AMP + Iso-C15:0 CoA  (cytosol)

60. fatty-acid--CoA ligase (Iso-C16:0), EC 6.2.1.3
   ATP + CoA + fa6 -> PPi + AMP + Iso-C16:0 CoA  (cytosol)

61. fatty-acid--CoA ligase (Iso-C17:0), EC 6.2.1.3
   ATP + CoA + fa11 -> PPi + AMP + Iso-C17:0 CoA  (cytosol)

62. acyl coa transferase (c18:1(c9)), EC 6.2.1.3
   ATP + CoA + Oleate -> PPi + H+ + AMP + cis-octadec-9-enoyl-coa  (cytosol)
   MetaNetX MNXR122919

63. b-ketoacyl synthetase (Iso-C14:0), EC 2.3.1.179, 2.3.1.41
   12 H+ + 8 NADPH + 4 Malonyl-acyl-carrierprotein- + Iso-C6:0 ACP -> 4 H2O + 4 CO2 + 8 NADP + 4 ACP + Iso-C14:0 ACP  (cytosol)
   Genes: WP_003644335.1

64. b-ketoacyl synthetase (Iso-C15:0), EC 2.3.1.179, 2.3.1.41
   12 H+ + 8 NADPH + 4 Malonyl-acyl-carrierprotein- + Iso-C7:0 ACP -> 4 H2O + 4 CO2 + 8 NADP + 4 ACP + iso-C15:0 ACP  (cytosol)
   Genes: WP_003644335.1

65. b-ketoacyl synthetase (C15:0), EC 2.3.1.179, 2.3.1.41
   15 H+ + 10 NADPH + 5 Malonyl-acyl-carrierprotein- + Fatty Acid (n-C5:0 ACP) -> 5 H2O + 5 CO2 + 10 NADP + 5 ACP + pentadecanoyl-ACP (n-C15:0ACP)  (cytosol)
   Genes: WP_003644335.1

66. b-ketoacyl synthetase (Iso-C16:0), EC 2.3.1.179, 2.3.1.41
   15 H+ + 10 NADPH + 5 Malonyl-acyl-carrierprotein- + Iso-C6:0 ACP -> 5 H2O + 5 CO2 + 10 NADP + 5 ACP + Iso-C16:0 ACP  (cytosol)
   Genes: WP_003644335.1

67. b-ketoacyl synthetase (C17:0), EC 2.3.1.179, 2.3.1.41
   18 H+ + 12 NADPH + 6 Malonyl-acyl-carrierprotein- + Fatty Acid (n-C5:0 ACP) -> 6 H2O + 6 CO2 + 12 NADP + 6 ACP + heptadecanoyl-ACP (n-C17:0ACP)  (cytosol)
   Genes: WP_003644335.1

68. MALONYL-ACPDECARBOX-RXN, EC 2.3.1.179, 2.3.1.41
   H+ + Malonyl-acyl-carrierprotein- -> CO2 + Acetyl-ACP  (cytosol)
   Genes: WP_003644335.1

69. Acyl-[acyl-carrier-protein]:malonyl-[acyl-carrier-protein] C-acyltransferase (decarboxylating), EC 2.3.1.179, 2.3.1.41
   H+ + Malonyl-acyl-carrierprotein- + Acetyl-ACP -> CO2 + Acetoacetyl-ACP + ACP  (cytosol)
   Genes: WP_003640409.1 or WP_003640707.1 or WP_003644335.1 or WP_013355225.1
   KEGG R04355; MetaNetX MNXR100912

70. RXN-9548, EC 3.1.2.14
   H2O + Stearoyl-[acyl-carrier protein] -> H+ + ACP + ocdca  (cytosol)